mitocore_updated_16_01 (prashantbajpai/metabolic-model-of-mitochondria): Reactions with no subsystem
Organism: Homo sapiens
102 reactions and 106 genes.

- ATP + H2O → ADP + Biomass + H + Orthophosphate in the cytosol. OF ATP MitoCore Maximum ATP production (ATP hydrolysis), no gene assigned.
- Heme → Biomass in the mitochondrion. OF HEME MitoCore Maximum Heme production, no gene assigned.
- Isocitrate + NADP ⇌ 2-Oxoglutarate + CO2 + NADPH in the mitochondrion. ICDHyrm Isocitrate + NADP(+) -> 2-oxoglutarate + CO(2) + NADPH, encoded by IDH2.
- 2-Oxoglutarate + L-Alanine ⇌ L-Glutamate + Pyruvate in the mitochondrion. r0081 L-Alanine + 2-Oxoglutarate --> Pyruvate + L-Glutamate, encoded by GPT2.
- 0.76 L-Alanine + 0.54 L-Arginine + 0.42 L-Asparagine + 0.53 L-Aspartate + 0.07 L-Cysteine + 0.49 L-Glutamine + 0.58 L-Glutamate + 0.81 Glycine + 0.19 L-Histidine + 0.43 L-Isoleucine + 0.82 L-Leucine + 0.89 L-Lysine + 0.23 L-Methionine + 0.39 L-Phenylalanine + 0.62 L-Proline + 0.59 L-Serine + 0.47 L-Threonine + 0.02 L-Tryptophan + 0.24 L-Tyrosine + 0.53 L-Valine → Biomass in the mitochondrion. OF PROTEIN MitoCore Maxmium production of amino acids for protein synthesis, no gene assigned.
- 2-Oxoglutarate + L-Valine ⇌ 3-Methyl-2-oxobutanoic acid + L-Glutamate in the mitochondrion. VALTAm L-Valine + 2-Oxoglutarate --> 3-Methyl-2-oxobutanoicacid + L-Glutamate, encoded by BCAT2.
- L-Glutamate + H2O + NAD → 2-Oxoglutarate + H + NADH + Ammonia in the mitochondrion. GLUDxm L-Glutamate + NAD+ + H2O --> 2-Oxoglutarate + NH3 + NADH + H+, encoded by GLUD1 or GLUD2.
- (R)-Lactate + NAD ⇌ H + NADH + Pyruvate in the mitochondrion. LDH Dm MitoCore (R)-Lactate + NAD+ --> Pyruvate + NADH + H+, encoded by LDHD.
- 3.996 Proton Motive Force [mitochondrion] + H [mitochondrion] + NADH [mitochondrion] + 0.002 Oxygen [mitochondrion] + 0.999 Ubiquinone [mitochondrion] ⇌ 3.996 Proton Motive Force [cytosol] + NAD [mitochondrion] + 0.002 O2.- [mitochondrion] + 0.999 Ubiquinol [mitochondrion]. CI MitoCore NADH dehydrogenase, encoded by NDUFS7 and NDUFS8 and NDUFV2 and NDUFS3 and NDUFS2 and NDUFV1 and NDUFS1 and MT-ND1 and MT-ND2 and MT-ND3 and MT-ND4 and MT-ND4L and MT-ND5 and MT-ND6 and NDUFS6 and NDUFA12 and NDUFS4 and NDUFA9 and NDUFAB1 and NDUFA2 and NDUFB3 and NDUFA5 and NDUFA6 and NDUFA11 and NDUFB11 and NDUFS5 and NDUFB4 and NDUFA13 and NDUFB7 and NDUFA8 and NDUFB9 and NDUFB10 and NDUFB8 and NDUFC2 and NDUFB2 and NDUFA7 and NDUFA3 and COXFA4 and NDUFB5 and NDUFB1 and NDUFC1 and NDUFA10 and COXFA4L2 and NDUFV3 and NDUFB6.
- ATP + Citrate + CoA → Acetyl-CoA + ADP + Oxaloacetate + Orthophosphate in the mitochondrion. ACITLm MitoCore ATP + Citrate + CoA --> ADP + Orthophosphate + Acetyl-CoA + Oxaloacetate, encoded by ACLY.
- (S)-3-Hydroxyhexadecanoyl-CoA + CoA + H2O + NAD ⇌ Acetyl-CoA + H + NADH + Tetradecanoyl-CoA in the mitochondrion. MTPC16 MitoCore trans-Hexadec-2-enoyl-CoA + H2O + NAD+ + CoA -> Tetradecanoyl-CoA + NADH + Acetyl-CoA, encoded by HADHA and HADHB.
- trans-Tetradec-2-enoyl-CoA + CoA + H2O + NAD ⇌ Acetyl-CoA + Lauroyl-CoA + H + NADH in the mitochondrion. MTPC14 MitoCore trans-Hexadec-2-enoyl-CoA + H2O + NAD+ + CoA -> Lauroyl-CoA + NADH + Acetyl-CoA, encoded by HADHA and HADHB.
- Acetyl-CoA + Decanoyl-CoA ⇌ 3-Oxododecanoyl-CoA + CoA in the mitochondrion. r0724 Decanoyl-CoA + Acetyl-CoA --> CoA + 3-Oxododecanoyl-CoA, encoded by ACAA2.
- (S)-3-Hydroxydodecanoyl-CoA + NAD ⇌ 3-Oxododecanoyl-CoA + H + NADH in the mitochondrion. r0722 (S)-3-Hydroxydodecanoyl-CoA + NAD+ --> 3-Oxododecanoyl-CoA + NADH + H+, encoded by HADH.
- Acetyl-CoA + Octanoyl-CoA ⇌ 3-Oxodecanoyl-CoA + CoA in the mitochondrion. r0634 Octanoyl-CoA + Acetyl-CoA --> CoA + 3-Oxodecanoyl-CoA, encoded by ACAA2.
- (S)-Hydroxydecanoyl-CoA + NAD ⇌ 3-Oxodecanoyl-CoA + H + NADH in the mitochondrion. r0726 (S)-Hydroxydecanoyl-CoA + NAD+ --> 3-Oxodecanoyl-CoA + NADH + H+, encoded by HADH.
- 2 Acetyl-CoA ⇌ Acetoacetyl-CoA + CoA in the mitochondrion. ACACT1rm 2 Acetyl-CoA --> CoA + Acetoacetyl-CoA, encoded by ACAT1.
- Acetoacetyl-CoA + Acetyl-CoA + H2O ⇌ CoA + H + (S)-3-Hydroxy-3-methylglutaryl-CoA in the mitochondrion. HMGCOASim Acetyl-CoA + H2O + Acetoacetyl-CoA --> S)-3-Hydroxy-3-methylglutaryl-CoA + CoA, encoded by HMGCS2.
- Acetyl-CoA + Putrescine → N-Acetylputrescine + CoA + H in the mitochondrion. PTRCAT1m MitoCore Acetyl-CoA + Putrescine --> CoA + N-Acetylputrescine, encoded by SAT2.
- N-Acetylputrescine + H2O + Oxygen → Hydrogen peroxide + N4-Acetylaminobutanal + Ammonia in the mitochondrion. APRTO2m MitoCore N-Acetylputrescine + H2O + Oxygen --> N4-Acetylaminobutanal + Ammonia + Hydrogen peroxide, encoded by MAOB.
- H2O + Ubiquinone + Tetradecanoyl-CoA → trans-Tetradec-2-enoyl-CoA + Ubiquinol in the mitochondrion. ACADLC14 MitoCore Tetradecanoyl-CoA + Q --> trans-Tetradec-2-enoyl-CoA + QH2, encoded by ACADL and ETFDH.
- trans-Tetradec-2-enoyl-CoA + H + NADPH → NADP + Tetradecanoyl-CoA in the mitochondrion. MECR14C MitoCore trans-Tetradec-2-enoyl-CoA + NADPH + H+ --> Tetradecanoyl-CoA + NADP+, encoded by MECR.
- (S)-3-Hydroxydodecanoyl-CoA ⇌ 2-trans-Dodecenoyl-CoA + H2O in the mitochondrion. r0660 (S)-3-Hydroxydodecanoyl-CoA --> 2-trans-Dodecenoyl-CoA + H2O, encoded by ECHS1.
- 2-trans-Dodecenoyl-CoA + H + NADPH → Lauroyl-CoA + NADP in the mitochondrion. r0638 Lauroyl-CoA + NADP+ --> 2-trans-Dodecenoyl-CoA + NADPH + H+, encoded by MECR.
- (S)-Hydroxydecanoyl-CoA ⇌ trans-Dec-2-enoyl-CoA + H2O in the mitochondrion. r0728 (S)-Hydroxydecanoyl-CoA --> trans-Dec-2-enoyl-CoA + H2O, encoded by ECHS1.
- trans-Dec-2-enoyl-CoA + H + NADPH → Decanoyl-CoA + NADP in the mitochondrion. r0735 Decanoyl-CoA + NADP+ --> trans-Dec-2-enoyl-CoA + NADPH + H+, encoded by MECR.
- trans-Hex-2-enoyl-CoA + H + NADPH → Hexanoyl-CoA + NADP in the mitochondrion. r0791 trans-Hex-2-enoyl-CoA + NADPH + H+ --> Hexanoyl-CoA + NADP+, encoded by MECR.
- Butanoyl-CoA + Ubiquinone → Crotonoyl-CoA + Ubiquinol in the mitochondrion. r1446 Butanoyl-CoA + Q --> QH2 + Crotonoyl-CoA, encoded by ACADS and ETFDH.
- Acetyl-ACP + H + Malonyl-[acyl-carrier protein] → acyl carrier protein + Acetoacetyl-ACP + CO2 in the cytosol. r0678 Acetyl-[acyl-carrier protein] + Malonyl-[acyl-carrier protein] --> Acetoacetyl-[acp] + CO2 + Acyl-carrier protein, encoded by FASN.
- (R)-3-Hydroxybutanoyl-ACP + NADP ⇌ Acetoacetyl-ACP + H + NADPH in the cytosol. r0691 (3R)-3-Hydroxybutanoyl-[acyl-carrier protein] + NADP+ --> Acetoacetyl-[acp] + NADPH + H+, encoded by FASN.
- (R)-3-Hydroxybutanoyl-ACP ⇌ But-2-enoyl-ACP + H2O in the cytosol. r0681 3R)-3-Hydroxybutanoyl-[acyl-carrier protein] --> But-2-enoyl-[acyl-carrier protein] + H2O, encoded by FASN.
- Butyryl-ACP + NADP ⇌ But-2-enoyl-ACP + H + NADPH in the cytosol. r0682 Butyryl-[acp] + NADP+ --> But-2-enoyl-[acyl-carrier protein] + NADPH + H+, encoded by FASN.
- Butyryl-ACP + H + Malonyl-[acyl-carrier protein] → acyl carrier protein + 3-Oxohexanoyl-ACP + CO2 in the cytosol. r0760 Butyryl-[acp] + Malonyl-[acyl-carrier protein] --> 3-Oxohexanoyl-[acp] + CO2 + Acyl-carrier protein, encoded by FASN.
- D-3-Hydroxyhexanoyl-ACP + NADP ⇌ 3-Oxohexanoyl-ACP + H + NADPH in the cytosol. r0761 (R)-3-Hydroxyhexanoyl-[acp] + NADP+ --> 3-Oxohexanoyl-[acp] + NADPH + H+, encoded by FASN.
- D-3-Hydroxyhexanoyl-ACP ⇌ (2E)-Hexenoyl-ACP + H2O in the cytosol. r0762 (R)-3-Hydroxyhexanoyl-[acp] --> trans-Hex-2-enoyl-[acp] + H2O, encoded by FASN.
- Hexanoyl-ACP + NADP ⇌ (2E)-Hexenoyl-ACP + H + NADPH in the cytosol. r0763 Hexanoyl-[acp] + NADP+ --> trans-Hex-2-enoyl-[acp] + NADPH + H+, encoded by FASN.
- Hexanoyl-ACP + H + Malonyl-[acyl-carrier protein] → acyl carrier protein + 3-Oxooctanoyl-ACP + CO2 in the cytosol. r0764 Hexanoyl-[acp] + Malonyl-[acyl-carrier protein] --> 3-Oxooctanoyl-[acp] + CO2 + Acyl-carrier protein, encoded by FASN.
- (R)-3-Hydroxyoctanoyl-ACP + NADP ⇌ 3-Oxooctanoyl-ACP + H + NADPH in the cytosol. r0694 (3R)-3-Hydroxyoctanoyl-[acyl-carrier protein] + NADP+ --> 3-Oxooctanoyl-[acp] + NADPH + H+, encoded by FASN.
- (R)-3-Hydroxyoctanoyl-ACP ⇌ (2E)-Octenoyl-ACP + H2O in the cytosol. r0695 (3R)-3-Hydroxyoctanoyl-[acyl-carrier protein] --> trans-Oct-2-enoyl-[acp] + H2O, encoded by FASN.
- Octanoyl-ACP + NADP ⇌ (2E)-Octenoyl-ACP + H + NADPH in the cytosol. r0765 Octanoyl-[acp] + NADP+ --> trans-Oct-2-enoyl-[acp] + NADPH + H+, encoded by FASN.
- Octanoyl-ACP + H + Malonyl-[acyl-carrier protein] → acyl carrier protein + 3-Oxodecanoyl-ACP + CO2 in the cytosol. r0766 Octanoyl-[acp] + Malonyl-[acyl-carrier protein] --> 3-Oxodecanoyl-[acp] + CO2 + Acyl-carrier protein, encoded by FASN.
- (R)-3-Hydroxydecanoyl-ACP + NADP ⇌ 3-Oxodecanoyl-ACP + H + NADPH in the cytosol. r0692 (3R)-3-Hydroxydecanoyl-[acyl-carrier protein] + NADP+ --> 3-Oxodecanoyl-[acp] + NADPH, encoded by FASN.
- (R)-3-Hydroxydecanoyl-ACP ⇌ (2E)-Decenoyl-ACP + H2O in the cytosol. r0693 (3R)-3-Hydroxydecanoyl-[acyl-carrier protein] --> trans-Dec-2-enoyl-[acp] + H2O, encoded by FASN.
- Decanoyl-ACP + NADP ⇌ (2E)-Decenoyl-ACP + H + NADPH in the cytosol. r0767 Decanoyl-[acp] + NADP+ --> trans-Dec-2-enoyl-[acp] + NADPH + H+, encoded by FASN.
- Decanoyl-ACP + H + Malonyl-[acyl-carrier protein] → acyl carrier protein + 3-Oxododecanoyl-ACP + CO2 in the cytosol. r0768 Decanoyl-[acp] + Malonyl-[acyl-carrier protein] --> 3-Oxododecanoyl-[acp] + CO2 + Acyl-carrier protein, encoded by FASN.
- D-3-Hydroxydodecanoyl-ACP + NADP ⇌ 3-Oxododecanoyl-ACP + H + NADPH in the cytosol. r0769 (R)-3-Hydroxydodecanoyl-[acp] + NADP+ --> 3-Oxododecanoyl-[acp] + NADPH + H+, encoded by FASN.
- D-3-Hydroxydodecanoyl-ACP ⇌ (2E)-Dodecenoyl-ACP + H2O in the cytosol. r0770 (R)-3-Hydroxydodecanoyl-[acp] --> trans-Dodec-2-enoyl-[acp] + H2O, encoded by FASN.
- Dodecanoyl-ACP + NADP ⇌ (2E)-Dodecenoyl-ACP + H + NADPH in the cytosol. r0712 Dodecanoyl-[acyl-carrier protein] + NADP+ --> trans-Dodec-2-enoyl-[acp] + NADPH + H+, encoded by FASN.
- Dodecanoyl-ACP + H + Malonyl-[acyl-carrier protein] → acyl carrier protein + 3-Oxotetradecanoyl-ACP + CO2 in the cytosol. r0713 Dodecanoyl-[acyl-carrier protein] + Malonyl-[acyl-carrier protein] --> 3-Oxotetradecanoyl-[acp] + CO2 + Acyl-carrier protein, encoded by FASN.
- (R)-3-Hydroxytetradecanoyl-ACP + NADP ⇌ 3-Oxotetradecanoyl-ACP + NADPH in the cytosol. r0701 (3R)-3-Hydroxytetradecanoyl-[acyl-carrier protein] + NADP+ --> 3-Oxotetradecanoyl-[acp] + NADPH + H+, encoded by FASN.
- (R)-3-Hydroxytetradecanoyl-ACP ⇌ (2E)-Tetradecenoyl-ACP + H2O in the cytosol. r0702 (3R)-3-Hydroxytetradecanoyl-[acyl-carrier protein] --> trans-Tetradec-2-enoyl-[acp] + H2O, encoded by FASN.
- Myristoyl-ACP + NADP ⇌ (2E)-Tetradecenoyl-ACP + H + NADPH in the cytosol. r0771 Tetradecanoyl-[acp] + NADP+ --> trans-Tetradec-2-enoyl-[acp] + NADPH + H+, encoded by FASN.
- H + Malonyl-[acyl-carrier protein] + Myristoyl-ACP → acyl carrier protein + 3-Oxohexadecanoyl-ACP + CO2 in the cytosol. r0772 Tetradecanoyl-[acp] + Malonyl-[acyl-carrier protein] --> 3-Oxohexadecanoyl-[acp] + CO2 + Acyl-carrier protein, encoded by FASN.
- (R)-3-Hydroxypalmitoyl-ACP + NADP ⇌ 3-Oxohexadecanoyl-ACP + H + NADPH in the cytosol. r0696 (3R)-3-Hydroxypalmitoyl-[acyl-carrier protein] + NADP+ --> 3-Oxohexadecanoyl-[acp] + NADPH + H+, encoded by FASN.
- (R)-3-Hydroxypalmitoyl-ACP ⇌ (2E)-Hexadecenoyl-ACP + H2O in the cytosol. r0697 (3R)-3-Hydroxypalmitoyl-[acyl-carrier protein] --> trans-Hexadec-2-enoyl-[acp] + H2O, encoded by FASN.
- NADP + Palmitoyl-ACP ⇌ (2E)-Hexadecenoyl-ACP + H + NADPH in the cytosol. r0773 Hexadecanoyl-[acp] + NADP+ --> trans-Hexadec-2-enoyl-[acp] + NADPH + H+, encoded by FASN.
- 2-Oxobutanoate + CoA + NAD → CO2 + NADH + Propanoyl-CoA in the mitochondrion. r1154 2-Oxobutanoate + CoA + NAD+ --> Propanoyl-CoA + NADH + CO2, encoded by BCKDHA and BCKDHB and DBT and DLD.
- S-Adenosyl-L-methionine → S-Adenosyl-L-homocysteine in the cytosol. METAT2 MitoCore S-Adenosyl-L-methionine + demethylated methyl donor --> S-Adenosyl-L-homocysteine + methyl donor, encoded by N/A.
- Cyanide ion + Mercaptopyruvate → H + Pyruvate + Thiocyanate in the mitochondrion. MCPSTm MitoCore Hydrogen cyanide + Mercaptopyruvate --> Thiocyanate + Pyruvate, encoded by MPST.
- H + Mercaptopyruvate + Sulfite → Pyruvate + Thiosulfate in the mitochondrion. r0595m MitoCore Mercaptopyruvate + Sulfite --> Thiosulfate + Pyruvate, encoded by MPST.
- H + Mercaptopyruvate + Sulfite → Pyruvate + Thiosulfate in the cytosol. r0595B MitoCore Mercaptopyruvate + Sulfite --> Thiosulfate + Pyruvate, encoded by MPST.
- 2-Aminomuconate semialdehyde + H2O + NAD → 2-Aminomuconate + 2 H + NADH in the cytosol. r0645 2-Aminomuconate semialdehyde + NAD+ + H2O --> 2-Aminomuconate + H+ + NADH, encoded by unknown gene.
- 2-Aminomuconate + H2O + H + NADH → 2-Oxoadipate + NAD + Ammonia in the cytosol. AMCOXO2 MitoCore 2-Aminomuconate + NADH + H+ + H2O --> 2-Oxoadipate + NH3 + NAD+, encoded by unknown gene.
- H2O + L-Lysine + Oxygen → 6-Amino-2-oxohexanoate + Hydrogen peroxide + Ammonia in the cytosol. LYSOXc MitoCore L-Lysine + Oxygen + H2O --> 6-Amino-2-oxohexanoate + Ammonia + Hydrogen peroxide, encoded by unknown gene.
- 6-Amino-2-oxohexanoate ⇌ delta1-Piperideine-2-carboxylate + H2O in the cytosol. PPD2CSPc MitoCore 6-Amino-2-oxohexanoate --> delta1-Piperideine-2-carboxylate + H2O, encoded by Non-Enzymatic.
- delta1-Piperideine-2-carboxylate + H + NADH → L-Pipecolate + NAD in the cytosol. 1PPDCRc MitoCore delta1-Piperideine-2-carboxylate + NADH + H+ --> L-Pipecolate + NAD+, encoded by unknown gene.
- L-Pipecolate + Oxygen → Hydrogen peroxide + H + (S)-2,3,4,5-Tetrahydropyridine-2-carboxylate in the cytosol. LPCOXc MitoCore L-Pipecolate + Oxygen --> (S)-2,3,4,5-Tetrahydropyridine-2-carboxylate + Hydrogen peroxide, encoded by PIPOX.
- H2O + H + (S)-2,3,4,5-Tetrahydropyridine-2-carboxylate ⇌ L-2-Aminoadipate 6-semialdehyde in the cytosol. RE1254C (S)-2,3,4,5-Tetrahydropyridine-2-carboxylate + H2O --> L-2-Aminoadipate 6-semialdehyde, encoded by unknown gene.
- L-2-Aminoadipate 6-semialdehyde + H2O + NAD → L-2-Aminoadipate + 2 H + NADH in the cytosol. r0594 L-2-Aminoadipate6-semialdehyde+NAD++H2O-->L-2-Aminoadipate+NADH+H+, encoded by ALDH7A1.
- delta1-Piperideine-2-carboxylate + H + NADPH → L-Pipecolate + NADP in the cytosol. 1PPDCRc NADPH MitoCore delta1-Piperideine-2-carboxylate + NADPH + H+ --> L-Pipecolate + NADP+, encoded by unknown gene.
- L-Proline + Ubiquinone → (S)-1-Pyrroline-5-carboxylate + H + Ubiquinol in the mitochondrion. PROD2mB MitoCore Proline + Q --> (S)-1-Pyrroline-5-carboxylate + QH2, encoded by PRODH.
- 4-Aminobutyraldehyde + H2O + NADP → 4-Aminobutanoate + 2 H + NADPH in the cytosol. r0464c MitoCore 4-Aminobutyraldehyde + NADP+ + H2O --> 4-Aminobutanoate + NADPH + H+, encoded by ALDH7A1 or ALDH9A1.
- 4-Acetamidobutanoate + H2O → 4-Aminobutanoate + Acetate in the mitochondrion. 4aabutn MitoCore 4-Acetamidobutanoate + H2O --> 4-Aminobutanoate + Acetate, encoded by unknown gene.
- H2O + NAD + Succinate semialdehyde → 2 H + NADH + Succinate in the mitochondrion. r0178 Succinate semialdehyde + NAD+ + H2O --> Succinate + NADH + H+, encoded by ALDH5A1.
- Ubiquinone + Succinate ⇌ Fumarate + Ubiquinol in the mitochondrion. CII MitoCore succinate dehydrogenase, encoded by SDHA and SDHB and SDHC.
- L-Glutamine + H2O → L-Glutamate + Ammonia in the cytosol. GLUN MitoCore L-Glutamine + H2O --> L-Glutamate + NH3, encoded by GLS or CAD.
- Dihydrofolate + H + NADPH ⇌ NADP + Tetrahydrofolate in the mitochondrion. r0226 Dihydrofolate + NADPH + H+ --> Tetrahydrofolate + NADP+, encoded by DHFR2.
- ATP + Formate + Tetrahydrofolate ⇌ 10-Formyltetrahydrofolate + ADP + Orthophosphate in the mitochondrion. FTHFLm Tetrahydrofolate + Formate + ATP --> ADP + Orthophosphate + 10-Formyltetrahydrofolate, encoded by MTHFD1L.
- 10-Formyltetrahydrofolate + H2O + NADP → CO2 + H + NADPH + Tetrahydrofolate in the mitochondrion. FTHFDHm MitoCore 10-Formyltetrahydrofolate + NADP+ + H2O --> Tetrahydrofolate + CO2 + NADPH + H+, encoded by ALDH1L2.
- Aminoacetone + H2O + Oxygen → Hydrogen peroxide + Methylglyoxal + Ammonia in the mitochondrion. AACTOORm MitoCore Aminoacetone + H2O + Oxygen --> Methylglyoxal + Ammonia + Hydrogen peroxide, encoded by MAOB.
- Glutathione + Methylglyoxal ⇌ (R)-S-Lactoylglutathione in the mitochondrion. LGTHLm MitoCore Glutathione + Methylglyoxal -->(R)-S-Lactoylglutathione, encoded by GLO1.
- Oxygen + L-Phenylalanine + Tetrahydrobiopterin → Dihydrobiopterin + H2O + L-Tyrosine in the cytosol. r0399 Tetrahydrobiopterin + L-Phenylalanine + Oxygen --> Dihydrobiopterin + L-Tyrosine + H2O, encoded by PAH.
- H2O + Oxygen + L-Tyrosine → 3-(4-Hydroxyphenyl)pyruvate + Hydrogen peroxide + Ammonia in the cytosol. TYRTB MitoCore L-Tyrosine + H2O + Oxygen --> 3-(4-Hydroxyphenyl)pyruvate + Ammonia + Hydrogen peroxide, encoded by IL4I1.
- CoA + 3-Oxopropanoate + NADP → Acetyl-CoA + CO2 + NADPH in the mitochondrion. MMSAD3m2 MitoCore 3-Oxopropanoate + CoA + NADP+ --> Acetyl-CoA + CO2 + NADPH + H+, encoded by ALDH6A1.
- Acetyl-CoA + H2O → Acetate + CoA + H in the cytosol. ACOAHi Acetyl-CoA + H2O --> CoA + Acetate, encoded by ACOT12.
- Ethanol + NADP → Acetaldehyde + H + NADPH in the cytosol. ALCD2yf Ethanol + NADP+ --> Acetaldehyde + NADPH + H+, encoded by AKR1A1.
- Ethanol + NAD → Acetaldehyde + H + NADH in the cytosol. ALCD2if Ethanol + NAD+ --> Acetaldehyde + NADH + H+, encoded by ADH1C and ADH5.
- N6-(1,2-Dicarboxyethyl)-AMP → AMP + Fumarate in the cytosol. ADSL1 N6-(1,2-Dicarboxyethyl)-AMP --> Fumarate + AMP, encoded by ADSL.
- AMP + H2O + H → IMP + Ammonia in the cytosol. AMPD1 AMP + H2O --> IMP + Ammonia, encoded by AMPD1.
- Biliverdin + H + NADH → Bilirubin + NAD in the cytosol. BILIRED2 MitoCore Biliverdin + NADH + H+ --> Bilirubin + NAD+, encoded by BLVRA.
- CDP-diacylglycerol + sn-Glycerol 3-phosphate → CMP + H + Phosphatidylglycerophosphate in the mitochondrion. PGPPTm CDP-diacylglycerol + sn-Glycerol 3-phosphate --> CMP + Phosphatidylglycerophosphate, encoded by PGS1.
- H2O + Phosphatidylglycerophosphate → Phosphatidylglycerol + Orthophosphate in the mitochondrion. PGPP hsm MitoCore Phosphatidylglycerophosphate + H2O --> Phosphatidylglycerol + Orthophosphate, encoded by PTPMT1.
- CDP-diacylglycerol + Phosphatidylglycerol → Cardiolipin + CMP + H in the mitochondrion. CLS hsm MitoCore Phosphatidylglycerol + CDP-diacylglycerol --> Cardiolipin + CMP, encoded by CRLS1.
- 0.18 Cardiolipin + 0.4 Phosphatidylcholine + 0.34 Phosphatidylethanolamine + 0.3 Phosphatidylserine → Biomass in the mitochondrion. OF LIPID MitoCore Maximum lipid synthesis (Mito Inner Membrane), no gene assigned.
- 2 Phosphatidylglycerol ⇌ Cardiolipin + Glycerol in the mitochondrion. CLPN MitoCore 2 Phosphatidylglycerol --> Cardiolipin + Glycerol, encoded by CRLS1.
- Glutathione disulfide + H + NADPH → 2 Glutathione + NADP in the cytosol. GTHO Glutathione disulfide + NADPH + H+ --> 2 Glutathione + NADP+, encoded by GSR.
- Glutathione + H2O → Cys-Gly + L-Glutamate in the cytosol. r0129 Glutathione + H2O --> Cys-Gly + L-Glutamate, encoded by GGT6 or GGT7.
- H2O + Palmitoyl-CoA → CoA + Hexadecanoic acid in the mitochondrion. ACOT2 MitoCore Palmitoyl-CoA + H2O --> CoA + Hexadecanoic acid, encoded by ACOT2.
- H2O + Palmitoyl-CoA + Ubiquinone → (S)-3-Hydroxyhexadecanoyl-CoA + Ubiquinol in the mitochondrion. ACADLC16 MitoCore Palmitoyl-CoA + Q --> trans-Hexadec-2-enoyl-CoA + QH2, encoded by ACADL and ETFDH.
- (S)-3-Hydroxyhexadecanoyl-CoA + H + NADPH → NADP + Palmitoyl-CoA in the mitochondrion. MECR16C MitoCore trans-Hexadec-2-enoyl-CoA + NADPH + H+ --> Palmitoyl-CoA + NADP+, encoded by MECR.
- sn-Glycerol 3-phosphate + Palmitoyl-CoA → 1-Acyl-sn-glycerol 3-phosphate + CoA in the mitochondrion. GPAMm hsB MitoCore sn-Glycerol 3-phosphate + Acyl-CoA --> 1-Acyl-sn-glycerol 3-phosphate + CoA, encoded by GPAT2.
- 1-Acyl-sn-glycerol 3-phosphate + Palmitoyl-CoA → CoA + Phosphatidate in the mitochondrion. AGPAT1B MitoCore 1-Acyl-sn-glycerol 3-phosphate + Acyl-CoA --> Phosphatidate + CoA, encoded by AGPAT5.